# Cardiolipin Biosynthesis CL(i-13:0/i-15:0/i-13:0/i-15:0) (SMP0057998, PW058923)

Organism: Homo sapiens
Category: Disease

## Description
Cardiolipin (CL) is an important component of the inner mitochondrial membrane where it constitutes about 20% of the total lipid composition. It is essential for the optimal function of numerous enzymes that are involved in mitochondrial energy metabolism. (Wikipedia) Cardiolipin biosynthesis occurs mainly in the mitochondria, but there also exists an alternative synthesis route for CDP-diacylglycerol that takes place in the endoplasmic reticulum. This second route may supplement this pathway. All membrane-localized enzymes are coloured dark green in the image. First, dihydroxyacetone phosphate (or glycerone phosphate) from glycolysis is used by the cytosolic enzyme glycerol-3-phosphate dehydrogenase [NAD(+)] to synthesize sn-glycerol 3-phosphate. Second, the mitochondrial outer membrane enzyme glycerol-3-phosphate acyltransferase esterifies an acyl-group to the sn-1 position of sn-glycerol 3-phosphate to form 1-acyl-sn-glycerol 3-phosphate (lysophosphatidic acid or LPA). Third, the enzyme 1-acyl-sn-glycerol-3-phosphate acyltransferase converts LPA into phosphatidic acid (PA or 1,2-diacyl-sn-glycerol 3-phosphate) by esterifying an acyl-group to the sn-2 position of the glycerol backbone. PA is then transferred to the inner mitochondrial membrane to continue cardiolipin synthesis. Fourth, magnesium-dependent phosphatidate cytidylyltransferase catalyzes the conversion of PA into CDP-diacylglycerol. Fifth, CDP-diacylglycerol--glycerol-3-phosphate 3-phosphatidyltransferase synthesizes phosphatidylglycerophosphate (PGP). Sixth, phosphatidylglycerophosphatase and protein-tyrosine phosphatase dephosphorylates PGP to form phosphatidylglycerol (PG). Last, cardiolipin synthase catalyzes the synthesis of cardiolipin by transferring a phosphatidyl group from a second CDP-diacylglycerol to PG. It requires a divalent metal cation cofactor. Newly synthesized cardiolipins undergo remodeling, a process carried out by the enzyme tafazzin. A mutated tafazzin gene disrupts this post-synthetic remodeling and causes Barth syndrome (BTHS), an X-linked human disease (PMID: 16973164). BTHS patients seem to lack acyl specificity and consequently, many potential cardiolipin species can exist (PMID: 16226238).

## Proteins
Phosphatidate cytidylyltransferase 2 (CDS2, O95674); Cardiolipin synthase (CRLS1, Q9UJA2); CDP-diacylglycerol--glycerol-3-phosphate 3-phosphatidyltransferase, mitochondrial (PGS1, Q32NB8); Glycerol-3-phosphate acyltransferase 1, mitochondrial (GPAM, Q9HCL2); Glycerol-3-phosphate dehydrogenase [NAD(+)], cytoplasmic (GPD1, P21695); Phosphatidylglycerophosphatase and protein-tyrosine phosphatase 1 (PTPMT1, Q8WUK0); 1-acyl-sn-glycerol-3-phosphate acyltransferase epsilon (AGPAT5, Q9NUQ2)

## Metabolites
CDP-DG(i-13:0/i-15:0); CL(i-13:0/i-15:0/i-13:0/i-15:0); Coenzyme A; Cytidine monophosphate; Cytidine triphosphate; Dihydroxyacetone phosphate; Glycerol 3-phosphate; Hydrogen Ion; Isopentadecanoyl-CoA; Isotridecanoyl-CoA; LPA(i-13:0/0:0); NAD; NADH; PA(i-13:0/i-15:0); PG(i-13:0/i-15:0); PGP(i-13:0/i-15:0); Phosphate; Pyrophosphate; Water

## Reactions and transport
1. NADH + Dihydroxyacetone phosphate + Hydrogen Ion => NAD + Glycerol 3-phosphate; catalyst: Glycerol-3-phosphate dehydrogenase [NAD(+)], cytoplasmic (GPD1)
2. Isotridecanoyl-CoA + Glycerol 3-phosphate => Coenzyme A + LPA(i-13:0/0:0); catalyst: Glycerol-3-phosphate acyltransferase 1, mitochondrial (GPAM)
3. LPA(i-13:0/0:0) + Isopentadecanoyl-CoA => Coenzyme A + PA(i-13:0/i-15:0); catalyst: 1-acyl-sn-glycerol-3-phosphate acyltransferase epsilon (AGPAT5)
4. PA(i-13:0/i-15:0) + Cytidine triphosphate => CDP-DG(i-13:0/i-15:0) + Pyrophosphate; catalyst: Phosphatidate cytidylyltransferase 2 (CDS2); EC 2.7.7.41
5. CDP-DG(i-13:0/i-15:0) + Glycerol 3-phosphate => Cytidine monophosphate + PGP(i-13:0/i-15:0); catalyst: CDP-diacylglycerol--glycerol-3-phosphate 3-phosphatidyltransferase, mitochondrial (PGS1); EC 2.7.8.5
6. Water + PGP(i-13:0/i-15:0) => PG(i-13:0/i-15:0) + Phosphate; catalyst: Phosphatidylglycerophosphatase and protein-tyrosine phosphatase 1 (PTPMT1)
7. PG(i-13:0/i-15:0) + CDP-DG(i-13:0/i-15:0) => Cytidine monophosphate + CL(i-13:0/i-15:0/i-13:0/i-15:0); catalyst: Cardiolipin synthase (CRLS1)

## Linked pathways
Glycolysis via Dihydroxyacetone phosphate

## References
PMID 16678169, PMID 21173190, PMID 22409430, PMID 18238778, PMID 16460752, PMID 24549054, PMID 7772607, PMID 14702039, PMID 17974005